One subsystem of DF (cumbof/muODE), a genome-scale metabolic model of an organism or community that the file does not name: 4 reactions and 4 genes.

- NH3 + ATP + L-Glutamate → Phosphate + H+ + ADP + L-Glutamine in the cytosol. L-Glutamate:ammonia ligase (ADP-forming) (EC 6.3.1.2), encoded by CP102279_1_156 or CP102279_1_771.
- L-Aspartate → NH3 + Fumarate in the cytosol. L-Aspartate ammonia-lyase (EC 4.3.1.1), encoded by CP102279_1_2237 or CP102279_1_140.
- NH3 + ATP + Undecaprenyl-diphospho-N-acetylmuramoyl-(N-acetylglucosamine)-L-alanyl-D-glutamyl-L-lysyl-D-alanyl-D-alanine → Phosphate + H+ + ADP + Undecaprenyl-diphospho-N-acetylmuramoyl-(N-acetylglucosamine)-L-alanyl-D-glutaminyl-L-lysyl-D-alanyl-D-alanine in the cytosol. glutamine synthetase, putative (EC 6.3.1.2), encoded by CP102279_1_156 or CP102279_1_771.
- NH3 + ATP + Undecaprenyl-diphospho-N-acetylmuramoyl--N-acetylglucosamine-L-ala-D-glu-meso-2-6-diaminopimeloyl-D-ala-D-ala → Phosphate + H+ + ADP + Undecaprenyl-diphospho-N-acetylmuramoyl-(N-acetylglucosamine)-L-alanyl-D-glutaminyl-meso-2,6-diaminopimeloyl-D-alanyl-D-alanine in the cytosol. glutamine synthetase, putative (EC 6.3.1.2), encoded by CP102279_1_156 or CP102279_1_771.

Subsystem: L-aspartate degradation III (anaerobic)